One subsystem of Path2Models BMID000000142133, a genome-scale metabolic model of Caldisphaera lagunensis (strain DSM 15908 / JCM 11604 / IC-154): 18 reactions and 21 genes.
The model assigns no subsystems; reactions are grouped by the KEGG pathway of their KEGG reaction, so a group may be only a fragment of its pathway. Arrows are two-way because the pipeline did not curate directions.

1. 3-Phospho-D-glycerate:NAD+ 2-oxidoreductase, EC 1.1.1.95
   H(+) + NADH(2-) + 3-phospho-hydroxypyruvate ⇌ 3-phospho-D-glycerate + NAD(+)  (intracellular)
   Genes: CALAG_RS04705 [Calag_0968]
   KEGG R01513

2. 2-Phospho-D-glycerate 2,3-phosphomutase, EC 5.4.2.1, 5.4.2.4
   3-phospho-D-glycerate ⇌ 2-phospho-D-glycerate  (intracellular)
   Genes: CALAG_RS07110 [Calag_1455]
   KEGG R01518

3. L-Homoserine:NAD+ oxidoreductase, EC 1.1.1.3
   H(+) + NADH(2-) + L-aspartate 4-semialdehyde ⇌ L-homoserine zwitterion + NAD(+)  (intracellular)
   Genes: CALAG_RS00320 [Calag_0066]
   KEGG R01773

4. ATP:L-homoserine O-phosphotransferase, EC 2.7.1.39
   H(+) + O-phosphonato-L-homoserine(2-) + ADP ⇌ ATP + L-homoserine zwitterion  (intracellular)
   Genes: CALAG_RS04860 [Calag_1000]
   KEGG R01771

5. L-homoserine:NADP+ oxidoreductase, EC 1.1.1.3
   H(+) + L-aspartate 4-semialdehyde + NADPH ⇌ L-homoserine zwitterion + NADP(+)  (intracellular)
   Genes: CALAG_RS00320 [Calag_0066]
   KEGG R01775

6. L-Aspartate-4-semialdehyde:NADP+ oxidoreductase (phosphorylating), EC 1.2.1.11
   H(+) + 4-phosphonato-L-aspartic acid(2-) + NADPH ⇌ L-aspartate 4-semialdehyde + NADP(+) + phosphate  (intracellular)
   Genes: asd [Calag_0118]
   KEGG R02291

7. dihydrolipoylprotein:NAD+ oxidoreductase, EC 1.8.1.4
   H(+) + NADH(2-) + lipoylprotein ⇌ dihydrolipoylprotein + NAD(+)  (intracellular)
   Genes: CALAG_RS02825 [Calag_0578] or lpdA [Calag_1243]
   KEGG R03815

8. S-aminomethyldihydrolipoylprotein:(6S)-tetrahydrofolate aminomethyltransferase (ammonia-forming), EC 2.1.2.10
   NH4(+) + dihydrolipoylprotein + (6R)-5,10-methylenetetrahydrofolate ⇌ (6S)-5,6,7,8-tetrahydrofolate + S(8)-aminomethyldihydrolipoylprotein  (intracellular)
   Genes: gcvT [Calag_1559] or glyA [Calag_1193]
   KEGG R04125

9. glycine:lipoylprotein oxidoreductase (decarboxylating and acceptor-aminomethylating), EC 1.4.4.2
   CO(2) + S(8)-aminomethyldihydrolipoylprotein ⇌ glycine + lipoylprotein  (intracellular)
   Genes: gcvPB [Calag_0721] or gcvPA [Calag_0722]
   KEGG R03425

10. 5,10-Methylenetetrahydrofolate:glycine hydroxymethyltransferase, EC 2.1.2.1
   (6R)-5,10-methylenetetrahydrofolate + H2O + glycine ⇌ L-serine + (6S)-5,6,7,8-tetrahydrofolate  (intracellular)
   Genes: glyA [Calag_1193] or gcvT [Calag_1559]
   KEGG R00945

11. O-phospho-L-serine phosphohydrolase, EC 3.1.3.2, 3.1.3.26, 3.1.3.3, 3.1.3.8
   H2O + O-phospho-L-serine ⇌ L-serine + phosphate  (intracellular)
   Genes: CALAG_RS03800 [Calag_0781]
   KEGG R00582

12. L-serine ammonia-lyase, EC 4.2.1.13, 4.3.1.15, 4.3.1.17, 4.3.1.19
   NH4(+) + pyruvate ⇌ L-serine  (intracellular)
   Genes: ilvA [Calag_0324]
   KEGG R00220

13. L-serine hydro-lyase [adding 1-C-(indol-3-yl)glycerol 3-phosphate; L-tryptophan and glyceraldehyde-3-phosphate-forming], EC 4.2.1.20
   H2O + D-glyceraldehyde 3-phosphate + L-tryptophan zwitterion ⇌ L-serine + (1S,2R)-1-C-(indol-3-yl)glycerol 3-phosphate(2-)  (intracellular)
   Genes: trpA [Calag_0104] or CALAG_RS00495 [Calag_0105] or CALAG_RS03285 [Calag_0676]
   KEGG R02722

14. L-Serine:glyoxylate aminotransferase, EC 2.6.1.45
   L-serine + glyoxylate ⇌ glycine + 3-hydroxypyruvate  (intracellular)
   Genes: glyA [Calag_1193]
   KEGG R00588

15. ATP:L-aspartate 4-phosphotransferase, EC 2.7.2.4
   ATP + L-aspartate(1-) ⇌ 4-phosphonato-L-aspartic acid(2-) + ADP  (intracellular)
   Genes: CALAG_RS00555 [Calag_0117]
   KEGG R00480

16. L-threonine ammonia-lyase (2-oxobutanoate-forming), EC 4.3.1.19
   NH4(+) + 2-oxobutanoate ⇌ L-threonine zwitterion  (intracellular)
   Genes: ilvA [Calag_0324]
   KEGG R00996

17. O-phospho-L-homoserine phosphate-lyase (adding water;L-threonine-forming), EC 4.2.3.1, 4.2.99.2
   O-phosphonato-L-homoserine(2-) + H2O ⇌ L-threonine zwitterion + phosphate  (intracellular)
   Genes: CALAG_RS04355 [Calag_0894] or thrC [Calag_1007]
   KEGG R01466

18. Trimethylaminoacetate:L-homosysteine S-methyltransferase, EC 2.1.1.5
   homocysteine zwitterion + betaine ⇌ N,N-dimethylglycine zwitterion + L-methionine zwitterion  (intracellular)
   Genes: CALAG_RS06140 [Calag_1256] or CALAG_RS06145 [Calag_1257]
   KEGG R02821

Genes: CALAG_RS07110, CALAG_RS04705, CALAG_RS00555, CALAG_RS03800, glyA, gcvT, ilvA, CALAG_RS04355, thrC, asd, CALAG_RS04860, gcvPB, gcvPA, CALAG_RS00320, CALAG_RS02825, lpdA, trpA, CALAG_RS00495, CALAG_RS03285, CALAG_RS06140, CALAG_RS06145

Subsystem: Glycine, serine and threonine metabolism